ethanol degradation III in [Clostridium] innocuum
Subsystem of I46 (AGStecher/OMM12-Resource), a genome-scale metabolic model of [Clostridium] innocuum. It holds 28 reactions and 1 gene.

- H2O + NADP + 2,5-Dioxopentanoate <-> 2 H+ + 2-Oxoglutarate + NADPH in the cytosol. 2,5-dioxopentanoate:NADP+ 5-oxidoreductase (EC 1.2.1.3, 1.1.1.70), encoded by QQR27115_1.
- H2O + NAD + Acetaldehyde -> 2 H+ + NADH + Acetate in the cytosol. Acetaldehyde:NAD+ oxidoreductase (EC 1.2.1.3, 1.1.1.70), encoded by QQR27115_1.
- ATP + CoA + Acetate -> PPi + H+ + AMP + Acetyl-CoA in the cytosol. Acetate:CoA ligase (AMP-forming) (EC 6.2.1.1), no gene assigned.
- ATP + Acetate -> PPi + Acetyl adenylate in the cytosol. ATP:acetate adenylyltransferase (EC 6.2.1.1), no gene assigned.
- CoA + Acetyl adenylate -> H+ + AMP + Acetyl-CoA in the cytosol. acetyl adenylate:CoA acetyltransferase (EC 6.2.1.1), no gene assigned.
- 2 H+ + NADH + beta-Alanine <-> H2O + NAD + 3-Aminopropanal in the cytosol. 3-aminopropanal:NAD+ oxidoreductase (EC 1.2.1.3, 1.1.1.70), encoded by QQR27115_1.
- H2O + NAD + D-Glyceraldehyde -> 2 H+ + NADH + Glycerate in the cytosol. D-Glyceraldehyde:NAD+ oxidoreductase (EC 1.2.1.3, 1.1.1.70), encoded by QQR27115_1.
- H2O + NADP + 4-Aminobutanal -> 2 H+ + NADPH + GABA in the cytosol. 4-Aminobutyraldehyde:NAD+ oxidoreductase (EC 1.2.1.3, 1.1.1.70), encoded by QQR27115_1.
- H2O + NAD + 4-Aminobutanal -> 2 H+ + NADH + GABA in the cytosol. 4-aminobutanal:NAD+ 1-oxidoreductase (EC 1.2.1.3, 1.1.1.70), encoded by QQR27115_1.
- H2O + NAD + Indoleacetaldehyde <-> 2 H+ + NADH + Indoleacetate in the cytosol. Indole-3-acetaldehyde:NAD+ oxidoreductase (EC 1.2.1.3, 1.1.1.70), encoded by QQR27115_1.
- H2O + NAD + 2-Propyn-1-al <-> 2 H+ + NADH + Propynoate in the cytosol. 2-Propyn-1-al:NAD+ oxidoreductase (EC 1.2.1.3, 1.1.1.70), encoded by QQR27115_1.
- 2 H2O + NAD + Glucurone -> 3 H+ + NADH + D-Glucarate in the cytosol. D-Glucuronolactone:NAD+ oxidoreductase (EC 1.2.1.3, 1.1.1.70), encoded by QQR27115_1.
- H2O + NAD + 4-Trimethylammoniobutanal <-> 2 H+ + NADH + gamma-butyrobetaine in the cytosol. 4-Trimethylammoniobutanal:NAD+ 1-oxidoreductase (EC 1.2.1.3, 1.1.1.70), encoded by QQR27115_1.
- H2O + NAD + Protocatechuatealdehyde <-> 2 H+ + NADH + Homoprotocatechuate in the cytosol. 3,4-Dihydroxyphenylacetaldehyde:NAD+ oxidoreductase (EC 1.2.1.3, 1.1.1.70), encoded by QQR27115_1.
- H2O + NAD + 3-Oxo-2-methylpropanoate <-> 2 H+ + NADH + Methylmalonate in the cytosol. (S)-Methylmalonate semialdehyde:NAD+ oxidoreductase (EC 1.2.1.3, 1.1.1.70), encoded by QQR27115_1.
- H2O + NAD + Imidazole acetaldehyde <-> 2 H+ + NADH + 4-Imidazoleacetate in the cytosol. Imidazole acetaldehyde:NAD+ oxidoreductase (EC 1.2.1.3, 1.1.1.70), encoded by QQR27115_1.
- H2O + NAD + 3alpha,7alpha-Dihydroxy-5beta-cholestan-26-al <-> 2 H+ + NADH + 3alpha,7alpha-Dihydroxy-5beta-cholestanate in the cytosol. 3alpha,7alpha-Dihydroxy-5beta-cholestan-26-al:NAD+ oxidoreductase (EC 1.2.1.3, 1.1.1.70), encoded by QQR27115_1.
- H2O + NAD + 3,4-Dihydroxymandelaldehyde <-> 2 H+ + NADH + Dihydroxymandelic acid in the cytosol. 3,4-Dihydroxymandelaldehyde:NAD+ oxidoreductase (EC 1.2.1.3, 1.1.1.70), encoded by QQR27115_1.
- H2O + NAD + 3-Methoxy-4-hydroxyphenylglycolaldehyde <-> 2 H+ + NADH + Vanillylmandelic acid in the cytosol. 3-Methoxy-4-hydroxyphenylglycolaldehyde:NAD+ oxidoreductase (EC 1.2.1.3, 1.1.1.70), encoded by QQR27115_1.
- H2O + NAD + 5-Hydroxyindoleacetaldehyde <-> 2 H+ + NADH + 5-Hydroxyindoleacetate in the cytosol. 5-Hydroxyindoleacetaldehyde:NAD+ oxidoreductase (EC 1.2.1.3, 1.1.1.70), encoded by QQR27115_1.
- H2O + NAD + N4-Acetylaminobutanal <-> 2 H+ + NADH + 4-Acetamidobutanoate in the cytosol. N4-Acetylaminobutanal:NAD+ oxidoreductase (EC 1.2.1.3, 1.1.1.70), encoded by QQR27115_1.
- H2O + NAD + 2-Chloroethanal <-> 2 H+ + NADH + Chloroacetic acid in the cytosol. Chloroacetaldehyde:NAD+ oxidoreductase (EC 1.2.1.3, 1.1.1.70), encoded by QQR27115_1.
- H2O + NAD + Perillaldehyde <-> 2 H+ + NADH + Perillic acid in the cytosol. Aldehyde:NAD+ oxidoreductase (EC 1.2.1.3, 1.1.1.70), encoded by QQR27115_1.
- H2O + NAD + octanal <-> 2 H+ + NADH + octanoate in the cytosol. 1-octanal dehydrogenase (NAD+) (EC 1.2.1.3, 1.1.1.70), encoded by QQR27115_1.
- H2O + NAD + 1-Octanal <-> 2 H+ + NADH + octanoate in the cytosol. fatty aldehyde dehydrogenase (EC 1.2.1.3, 1.1.1.70), encoded by QQR27115_1.
- H2O + NADP + Acetaldehyde -> 2 H+ + NADPH + Acetate in the cytosol. aldehyde dehydrogenase, putative / antiquitin, putative (EC 1.2.1.3, 1.1.1.70), encoded by QQR27115_1.
- H2O + NAD + 3-Butyn-1-al <-> 2 H+ + NADH + 3-Butynoate in the cytosol. 3-Butyn-1-al:NAD+ oxidoreductase (EC 1.2.1.3, 1.1.1.70), encoded by QQR27115_1.
- H2O + NAD + 2-Oxopropanal -> 2 H+ + Pyruvate + NADH in the cytosol. ALDEHYDE DEHYDROGENASE (EC 1.2.1.3, 1.1.1.70), encoded by QQR27115_1.